Clostridium hathewayi DSM 13479 (cgj-tang/MAMBO_MCMC_run): Glycine and Serine Metabolism
Organism: Hungatella hathewayi DSM 13479
6 reactions and 9 genes.
The model file names no subsystems; reactions are grouped by the subsystem or pathway that their identifiers have in BiGG, VMH, KEGG or MetaCyc, so a group may be only a fragment of its pathway.

reaction | equation | compartment | EC | gene rule | PMID
GHMT2r: glycine hydroxymethyltransferase, reversible | L-serine + 5,6,7,8-Tetrahydrofolate <-> Glycine + Water + 5,10-Methylenetetrahydrofolate | cytosol | 2.1.2.1 | g.26553.CDS.270 | -
GLYAT: glycine C-acetyltransferase | Acetyl-CoA + Glycine <-> L-2-amino-3-oxobutanoic acid + Coenzyme A | cytosol | 2.3.1.29 | g.26553.CDS.5557 | -
GLYCK2: glycerate kinase | ATP + D-glycerate -> D-Glycerate 2-phosphate + ADP + proton | cytosol | 2.7.1.31 | g.26553.CDS.4314 or g.26553.CDS.2869 | -
PSERT: phosphoserine transaminase | 3-phosphonatooxypyruvate(3-) + L-glutamate(1-) -> 2-Oxoglutarate + O-Phospho-L-serine | cytosol | 2.6.1.52 | g.26553.CDS.111 | -
SARCOX: sarcosine oxidase | Water + O2 + Sarcosine -> formaldehyde + Glycine + Hydrogen peroxide | cytosol | 1.5.3.1 | g.26553.CDS.3355 and Unknown | -
THRD: L-threonine dehydrogenase | Nicotinamide adenine dinucleotide + L-threonine -> L-2-amino-3-oxobutanoic acid + proton + Nicotinamide adenine dinucleotide - reduced | cytosol | 1.1.1.103 | g.26553.CDS.1650 or g.26553.CDS.6257 or g.26553.CDS.6257 or g.26553.CDS.1650 | -

Genes: g.26553.CDS.270, g.26553.CDS.5557, g.26553.CDS.4314, g.26553.CDS.2869, g.26553.CDS.111, g.26553.CDS.3355, Unknown, g.26553.CDS.1650, g.26553.CDS.6257